Pathway: Galactose metabolism - Halomonas sp. A40-4
KEGG pathway hspe00052
Organism: Halomonas sp. A40-4 (Prokaryotes > Bacteria > other Gammaproteobacteria > Halomonas)
Derived from the reference map by orthology, which does not show that the pathway is active here.
Only part of this genome's gene assignments is listed here.
Class: Metabolism > Carbohydrate metabolism

[Reactions]
- D-Galactonate => 2-Dehydro-3-deoxy-D-galactonate. D-Galactonate <=> 2-Dehydro-3-deoxy-D-galactonate + H2O (R03033, EC 4.2.1.6). Catalysed by galactonate dehydratase: dgoD (IT895_07410).
- alpha-D-Glucose <=> alpha-D-Glucose 6-phosphate. ATP + alpha-D-Glucose <=> ADP + alpha-D-Glucose 6-phosphate (R01786, EC 2.7.1.2). Catalysed by glucokinase: glk (IT895_07430).
- Sucrose => D-Glucose + D-Fructose. Sucrose + H2O <=> D-Fructose + D-Glucose (R00801, EC 3.2.1.20). Catalysed by alpha-glucosidase: IT895_07340.
- D-Glucose 1-phosphate <=> UDP-glucose. UTP + D-Glucose 1-phosphate <=> Diphosphate + UDP-glucose (R00289, EC 2.7.7.9). Catalysed by UTP--glucose-1-phosphate uridylyltransferase: galU (IT895_09195).

[Modules complete in this genome]
- Galactonate degradation, De Ley-Doudoroff pathway, galactonate => glycerate-3P (M00552)
